One subsystem of AGORA2 Escherichia coli KTE130, a genome-scale metabolic model of Escherichia coli KTE130, version 2.01: 3 reactions and 4 genes.

- p-Hydroxyphenylethanolamine ⇌ (4-hydroxyphenyl)acetaldehyde + Ammonium in the cytosol. Octopamine hydro-lyase (deaminating), encoded by WP_001319848.1 or A1YG_RS09250.
- FAD + H2O + trimethylamine → FADH2 + H+ + Trimethylamine N-oxide in the cytosol. NADH:trimethylamine-N-oxide oxidoreductase, irreversible, encoded by A1YG_RS16185 or A1YG_RS11535.
- 2 H+ + NADH + Trimethylamine N-oxide → H2O + NAD+ + trimethylamine in the cytosol. NADH:trimethylamine-N-oxide oxidorductase, irreversible, encoded by A1YG_RS11535 or A1YG_RS16185.

Subsystem: Primary amine metabolism